One subsystem of 119856.8 (emmamglass/PATHGENN), a genome-scale metabolic model of Francisella tularensis subsp. tularensis: 6 reactions and 8 genes.
The model file names no subsystems; reactions are grouped by the subsystem or pathway that their identifiers have in BiGG, VMH, KEGG or MetaCyc, so a group may be only a fragment of its pathway.
Identifiers like fty:CH70_706 are KEGG genes, often of other species, which seem to stand in for this genome's matching genes.

1. 4-epimerase, EC 5.1.3.2
   UDP-glucose <-> UDP-galactose  (cytosol)
   Genes: fty:CH70_706 or ftu:FTT_1462c or fty:CH70_711 or nmr:Nmar_0168 or trl:A3L10_08850

2. UDPglucose:alpha-D-galactose-1-phosphate uridylyltransferase, EC 2.7.7.12
   D-Galactose 1-phosphate + UDP-glucose <-> UDP-galactose + Glucose-1-phosphate  (cytosol)
   Genes: ftd:AS84_1856

3. Stachyose Fructohydrolase, EC 3.2.1.26
   Stachyose + H2O <-> Manninotriose + D-Fructose  (cytosol)
   Genes: ftd:AS84_657

4. Sucrose Alpha-Glucohydrolase, EC 3.2.1.10, 3.2.1.20, 3.2.1.26
   H2O + Sucrose <-> D-Fructose + ALPHA-D-GLUCOSE  (cytosol)
   Genes: ftd:AS84_657

5. Raffinose Fructohydrolase, EC 3.2.1.26
   Melitose + H2O <-> Melibiose + D-Fructose  (cytosol)
   Genes: ftd:AS84_657

6. ATP:D-galactose 1-phosphotransferase, EC 2.7.1.6
   Galactose + ATP <-> ADP + H+ + D-Galactose 1-phosphate  (cytosol)
   Genes: ftd:AS84_1858

Subsystem: Galactose metabolism